SRR9221937.asm1 (Gibbons-Lab/2021_microbiome_course_data): genome-scale metabolic model of an organism or community that the file does not name
File SRR9221937.asm1.xml.gz in the GitHub repository Gibbons-Lab/2021_microbiome_course_data.
Description: This model was built with CarveMe version 1.5.1

The model has 2424 reactions, 1456 metabolites and 817 genes. Metabolites by compartment: cytosol 995, extracellular space 246, periplasm 215.
The model file names no subsystems; reactions are grouped by the subsystem or pathway that their identifiers have in BiGG, VMH, KEGG or MetaCyc, so a group may be only a fragment of its pathway.

Subsystems (reactions, genes):
- Exchange and demand reactions: 245, 0
- Transport: 181, 178
- Transport, Inner Membrane: 175, 110
- Fatty Acid Metabolism: 125, 8
- Alternate Carbon Metabolism: 122, 105
- Nucleotide Salvage Pathway: 113, 68
- Glycerophospholipid metabolism: 95, 17
- Cofactor and Prosthetic Group Biosynthesis: 91, 70
- Transport, Outer Membrane Porin: 63, 3
- Membrane Lipid Metabolism: 56, 20
- Amino Acid Metabolism: 54, 22
- Inorganic Ion Transport and Metabolism: 45, 61
- Nucleotide Metabolism: 44, 15
- Arginine and proline metabolism: 43, 37
- Transport, extracellular: 39, 37
- PHAs Metabolism: 36, 2
- Reactions with no subsystem: 35, 26
- Cell Envelope Biosynthesis: 32, 34
- Purine and Pyrimidine Biosynthesis: 29, 35
- Glycolysis / Gluconeogenesis: 29, 49
- Methionine Metabolism: 25, 23
- Transport, Outer Membrane: 24, 0
- Pyruvate metabolism: 23, 40
- Valine, leucine, and isoleucine metabolism: 22, 21
- Butanoate metabolism: 22, 24
- Cofactor and Prosthetic Group Metabolism: 22, 25
- Tyrosine, Tryptophan, and Phenylalanine Metabolism: 21, 22
- Amino acids and related molecules: 20, 17
- Oxidative Phosphorylation: 20, 23
- Pyrimidine metabolism: 20, 8
- Murein Recycling: 17, 25
- Threonine and Lysine Metabolism: 17, 23
- Folate Metabolism: 16, 16
- Cysteine Metabolism: 15, 19
- Citric Acid Cycle: 15, 24
- Histidine metabolism: 15, 13
- Pentose phosphate pathway: 14, 17
- Carbohydrates and related molecules: 13, 8
- Lipids: 11, 12
- Nitrogen metabolism: 11, 11
- ATP-driven transport: 11, 18
- Secondary transporters: 10, 10
- Glycine and Serine Metabolism: 10, 19
- Murein Biosynthesis: 10, 8
- Purine metabolism: 9, 5
- Alanine and Aspartate Metabolism: 9, 16
- Valine, leucine and isoleucine degradation: 9, 15
- Nucleotides and nucleic acids: 8, 4
- Alternate Carbon and Nitrogen source, Amines and Polyamines Metabolism: 8, 8
- Polyprenyl Metabolism: 8, 2
- Glutamate metabolism: 8, 12
- Metabolite Repair: 8, 2
- Central Metabolism: 7, 10
- Fructose and mannose metabolism: 7, 8
- Methylglyoxal Metabolism: 7, 8
- Fatty Acid Degradation: 7, 7
- Vitamins and Cofactor Biosynthesis: 7, 3
- Carbohydrate Metabolism: 7, 5
- Glycine, serine and threonine metabolism: 7, 12
- Starch and sucrose metabolism: 7, 7
- Transport, ABC system: 6, 11
- Selenoamino acid metabolism: 6, 5
- Aromatic Compound degradation: 6, 2
- Transport of unknown mechanism: 6, 1
- Glyoxylate and dicarboxylate metabolism: 6, 10
- Iron uptake and metabolism: 6, 6
- D-Arginine and D-ornithine metabolism: 5, 6
- Nucleotides: 5, 4
- Pyrimidine catabolism: 5, 4
- Folate biosynthesis: 5, 0
- Fatty acid activation: 5, 2
- Anaplerotic Reactions: 5, 7
- Lysine biosynthesis: 4, 6
- Redox Metabolism: 4, 6
- Tryptophan metabolism: 4, 4
- Propanoate metabolism: 4, 2
- Phenylalanine, tyrosine and tryptophan biosynthesis: 4, 3
- Lipid Metabolism: 4, 3
- Heavy Metal Tolerance: 4, 1
- Oxidoreduction of electron transfer metabolites: 4, 7
- Terpenoid backbone biosynthesis: 4, 2
- Fatty acid synthesis: 4, 8
- Mannan Metabolism: 4, 0
- Xylan Metabolism: 4, 1
- Transport, solvent extrusion: 4, 3
- Glycolysis: 3, 3
- Aromatic Compounds Degradation, B Ketoadipate pathway: 3, 4
- Other Amino Acid Metabolism: 3, 4
- Amino acid metabolism: Valine, Leucine and Isoleucine biosynthesis: 3, 6
- Purine metabolism (De novo): 3, 3
- Stickland Reaction: 3, 2
- Glycerolipid metabolism: 3, 7
- Vitamin B12 and protoheme metabolism: 3, 1
- Cell Envelope Biosynthesis, Cellulose Metabolism: 3, 1
- Galactose metabolism: 3, 3
- TCA cycle: 3, 5
- Glyoxylate Metabolism: 3, 3
- NAD Metabolism: 3, 3
- 1 2 Propanediol Catabolism: 2, 5
- Energy Production and Conversion: 2, 2
- Lysine degradation: 2, 2
- Sulfur metabolism: 2, 2
- ROS Detoxification: 2, 3
- Alternate Carbon and Nitrogen source, D Amino acids Metabolism: 2, 0
- Phenylacetyl-CoA pathway: 2, 3
- Alternate Carbon, Ascorbate and Aldarate Metabolism: 2, 0
- Phosphate and sulfur: 2, 0
- One carbon pool by folate: 2, 4
- Glucan Metabolism: 2, 1
- Nitrite metabolism: 2, 2
- Channel-type facilitator: 2, 5
- Biomass and maintenance functions: 2, 2
- Gluconeogenesis: 2, 3
- Phenylalanine metabolism: 2, 1
- Phosphonate and phosphate metabolism: 2, 1
- Thiamine metabolism: 2, 1
- Aminosugar metabolism: 2, 3
- Cell Wall/Membrane/Envelope Metabolism: 2, 2
- Alternate Carbon: 1, 0
- Pantothenate and CoA biosynthesis: 1, 0
- Benzoate degradation: 1, 2
- Aromatic Acid Breakdown: 1, 1
- PHB byosynthesis: 1, 1
- Aminosugars metabolism: 1, 1
- Riboflavin metabolism: 1, 2
- Alternate Carbon, Butanediol Metabolism: 1, 4
- Vitamins & Cofactor Biosynthesis: 1, 1
- aminophosphonate metabolism: 1, 0
- Coenzymes and prosthetic groups: 1, 1
- Amino acid metabolism: Cysteine and Methionine metabolism: 1, 1
- IMP Biosynthesis: 1, 1
- Ubiquinone Biosynthesis: 1, 0
- Cofactor and Prosthetic Group Biosynthesis, Pantothenate and CoA Biosynthesis: 1, 1
- Urea cycle/amino group metabolism: 1, 1
- ARG transport: 1, 1
- Other function: 1, 1
- Carbon metabolism: 1, 1
- Pyrimidine Biosynthesis: 1, 1
- Methionine Salvage: 1, 0
- Energy Metabolism: 1, 2
- Methane metabolism: 1, 2
- Membrane bioenergetics: 1, 0
- Cholesterol metabolism: 1, 2
- Glutathione metabolism: 1, 1
- Hydrogen production: 1, 2
- Sulfite metabolism: 1, 0
- ICIT transport: 1, 1
- Inorganic polyphosphates metabolism: 1, 1
- Fatty acid elongation: 1, 6
- Laminarine Metabolism: 1, 1
- Cofactor and Prosthetic Group Biosynthesis, Terpenoid backbone biosynthesis: 1, 1
- Cysteine and methionine metabolism: 1, 1
- Inositol Metabolism: 1, 1
- Cofactor biosynthesis: Folate biosynthesis: 1, 1
- Nicotinate and nicotinamide metabolism: 1, 1
- beta-Alanine metabolism: 1, 1
- Respiratory chain: 1, 1
- Other: 1, 0
- Porphyrin and chlorophyll metabolism: 1, 1
- Vitamin B6 metabolism: 1, 0
- Aromatic Compounds Degradation, Phenylacetyl CoA Catabolom: 1, 0
- Calvin cycle/Pentose phosphate pathway: 1, 1
- CoA Biosynthesis: 1, 1
- Translation: 1, 2
- Pentose and glucuronate interconversions: 1, 0
- Amino sugar and nucleotide sugar metabolism: 1, 1

Biomass reaction Biomass reaction: 0.000223 10-Formyltetrahydrofolate + 0.513689 L-Alanine + 0.000223 S-Adenosyl-L-methionine + 0.295792 L-Arginine + 0.241055 L-Asparagine + 0.241055 L-Aspartate + 54.1248 ATP + 0.005205 Calcium + 0.005205 Chloride + 0.000576 Coenzyme A + 0.0001 Co2+ + 0.133508 CTP + 0.000709 Copper + 0.09158 L-Cysteine + 0.026166 DATP + 0.027017 DCTP + 0.027017 DGTP + 0.026166 DTTP + 0.000223 Flavin adenine dinucleotide oxidized + 0.006715 Fe2+ + 0.007808 Iron (Fe3+) + 0.26316 L-Glutamine + 0.26316 L-Glutamate + 0.612638 Glycine + 0.215096 GTP + 48.6015 H2O + 0.094738 L-Histidine + 0.290529 L-Isoleucine + 0.195193 Potassium + 0.450531 L-Leucine + 0.343161 L-Lysine + 0.153686 L-Methionine + 0.008675 Magnesium + 0.000223 5,10-Methylenetetrahydrofolate + 0.000691 Manganese + 0.0001 Menaquinol 8 + 0.001831 Nicotinamide adenine dinucleotide + 0.000447 Nicotinamide adenine dinucleotide phosphate + 0.185265 L-Phenylalanine + 0.221055 L-Proline + 0.000223 Pyridoxal 5'-phosphate + 0.000223 Riboflavin C17H20N4O6 + 0.215792 L-Serine + 0.004338 Sulfate + 0.000223 5,6,7,8-Tetrahydrofolate + 0.000223 Thiamine diphosphate + 0.253687 L-Threonine + 0.056843 L-Tryptophan + 0.137896 L-Tyrosine + 0.1 Undecaprenyl-diphospho-N-acetylmuramoyl-(N-acetylglucosamine)-L-ala-D-glu-meso-2,6-diaminopimeloyl-D-ala-D-ala + 0.144104 UTP + 0.423162 L-Valine + 0.000341 Zinc => 53.95 ADP + 53.95 H+ + 53.9457 Phosphate + 0.773903 Diphosphate